One subsystem of bin_018 (David-Lee86/min-com-choc), a genome-scale metabolic model of an organism or community that the file does not name: 6 reactions and 5 genes.

- a glycogen + phosphate -> an α-limit dextrin + α-D-glucopyranose 1-phosphate in the cytosol. glycogen phosphorylase, encoded by (bin_018_contig74_27721_28800_-) or (bin_018_contig24_11904_12107_+).
- an α-limit dextrin -> a debranched α-limit dextrin in the cytosol. RXN-19947, no gene assigned.
- a debranched α-limit dextrin + H2O -> D-glucopyranose in the cytosol. 1,4-alpha-D-glucan glucohydrolase, no gene assigned.
- D-glucopyranose + ATP -> D-glucopyranose 6-phosphate + ADP + H+ in the cytosol. ATP:D-glucose 6-phosphotransferase, encoded by bin_018_contig176_11766_12260_-.
- α-D-glucopyranose 1-phosphate <-> D-glucopyranose 6-phosphate in the cytosol. alpha-D-Glucose 1-phosphate 1,6-phosphomutase, encoded by (bin_018_contig12_50022_51029_-) or (bin_018_contig12_51046_51669_-).
- a debranched α-limit dextrin + phosphate -> α-D-glucopyranose 1-phosphate in the cytosol. maltodextrin phosphorylase, encoded by (bin_018_contig74_27721_28800_-) or (bin_018_contig24_11904_12107_+).

Genes: bin_018_contig176_11766_12260_-, bin_018_contig74_27721_28800_-, bin_018_contig24_11904_12107_+, bin_018_contig12_50022_51029_-, bin_018_contig12_51046_51669_-

Subsystem: glycogen degradation II